Bacillus subtilis subsp. subtilis str. 168 SEED model (ModelSEED/ProjectNotebooks): Phenylalanine and Tyrosine Branches from Chorismate
Organism: Bacillus subtilis subsp. subtilis str. 168
4 reactions and 2 genes.

reaction | equation | compartment | EC | gene rule | PMID
rxn00527: L-Tyrosine:2-oxoglutarate aminotransferase | 2-Oxoglutarate + L-Tyrosine <=> L-Glutamate + p-hydroxyphenylpyruvate | cytosol | 2.6.1.1 | peg.2266 | -
rxn00493: L-Phenylalanine:2-oxoglutarate aminotransferase | 2-Oxoglutarate + L-Phenylalanine <=> L-Glutamate + Phenylpyruvate | cytosol | 2.6.1.1 | peg.2266 | -
rxn01270: L-Aspartate:2-oxoglutarate aminotransferase | Oxaloacetate + Pretyrosine <=> L-Aspartate + Prephenate | cytosol | 2.6.1.57 | peg.2266 | -
rxn01269: Prephenate:NADP+ oxidoreductase(decarboxylating) | NADP + Prephenate => NADPH + CO2 + p-hydroxyphenylpyruvate | cytosol | 1.3.1.13 | peg.2265 | -

Genes: peg.2265, peg.2266